Cardiolipin Biosynthesis CL(20:4(5Z,8Z,11Z,14Z)/18:0/20:2(11Z,14Z)/16:1(9Z)) (SMP0318933)

Organism: Mus musculus
Category: Metabolite Pathway / Metabolic

Description
Cardiolipin (CL) is an important component of the inner mitochondrial membrane where it constitutes about 20% of the total lipid composition. It is essential for the optimal function of numerous enzymes that are involved in mitochondrial energy metabolism (Wikipedia). Cardiolipin biosynthesis occurs mainly in the mitochondria, but there also exists an alternative synthesis route for CDP-diacylglycerol that takes place in the endoplasmic reticulum. This second route may supplement this pathway. All membrane-localized enzymes are coloured dark green in the image. First, dihydroxyacetone phosphate (or glycerone phosphate) from glycolysis is used by the cytosolic enzyme glycerol-3-phosphate dehydrogenase [NAD(+)] to synthesize sn-glycerol 3-phosphate. Second, the mitochondrial outer membrane enzyme glycerol-3-phosphate acyltransferase esterifies an acyl-group to the sn-1 position of sn-glycerol 3-phosphate to form 1-acyl-sn-glycerol 3-phosphate (lysophosphatidic acid or LPA). Third, the enzyme 1-acyl-sn-glycerol-3-phosphate acyltransferase converts LPA into phosphatidic acid (PA or 1,2-diacyl-sn-glycerol 3-phosphate) by esterifying an acyl-group to the sn-2 position of the glycerol backbone. PA is then transferred to the inner mitochondrial membrane to continue cardiolipin synthesis. Fourth, magnesium-dependent phosphatidate cytidylyltransferase catalyzes the conversion of PA into CDP-diacylglycerol. Fifth, CDP-diacylglycerol--glycerol-3-phosphate 3-phosphatidyltransferase synthesizes phosphatidylglycerophosphate (PGP). Sixth, phosphatidylglycerophosphatase and protein-tyrosine phosphatase dephosphorylates PGP to form phosphatidylglycerol (PG). Last, cardiolipin synthase catalyzes the synthesis of cardiolipin by transferring a phosphatidyl group from a second CDP-diacylglycerol to PG. It requires a divalent metal cation cofactor.

Reactions among these elements
1. Dihydroxyacetone phosphate + NADH => Glycerol 3-phosphate + NAD; catalysed by Glycerol-3-phosphate dehydrogenase [NAD(+)], cytoplasmic (Gpd1)
2. Arachidonyl-CoA + Glycerol 3-phosphate => Coenzyme A + LysoPA(20:4(5Z,8Z,11Z,14Z)/0:0); catalysed by Glycerol-3-phosphate acyltransferase (Gpam)
3. LysoPA(20:4(5Z,8Z,11Z,14Z)/0:0) + Stearoyl-CoA => PA(20:4(5Z,8Z,11Z,14Z)/18:0) + Coenzyme A; catalysed by 1-Acyl-sn-glycerol-3-phosphate acyltransferase epsilon (Agpat5)
4. Cytidine triphosphate + PA(20:4(5Z,8Z,11Z,14Z)/18:0) => Pyrophosphate + CDP-DG(20:4(5Z,8Z,11Z,14Z)/18:0); catalysed by Phosphatidate cytidylyltransferase 2 (Cds2)
5. CDP-DG(20:4(5Z,8Z,11Z,14Z)/18:0) + Glycerol 3-phosphate => PGP(20:4(5Z,8Z,11Z,14Z)/18:0) + Cytidine monophosphate; catalysed by CDP-diacylglycerol--glycerol-3-phosphate 3-phosphatidyltransferase, mitochondrial (Pgs1)

Proteins
Glycerol-3-phosphate dehydrogenase [NAD(+)], cytoplasmic (Gpd1, P13707); Glycerol-3-phosphate dehydrogenase [NAD(+)], cytoplasmic (Gpd1, Q5DTS5); 1-Acyl-sn-glycerol-3-phosphate acyltransferase epsilon (Agpat5, Q9D1E8); 1-acyl-sn-glycerol-3-phosphate acyltransferase epsilon (Agpat5, Q8CGN6); Phosphatidate cytidylyltransferase 2 (Cds2, Q99L43); Phosphatidate cytidylyltransferase 2 (Cds2, Q6NSU1); CDP-diacylglycerol--glycerol-3-phosphate 3-phosphatidyltransferase, mitochondrial (Pgs1, Q8BHF7); CDP-diacylglycerol--glycerol-3-phosphate 3-phosphatidyltransferase, mitochondrial (Pgs1, Q8R4R7); Phosphatidylglycerophosphatase and protein-tyrosine phosphatase 1 (Ptpmt1, Q66GT5); Phosphatidylglycerophosphatase and protein-tyrosine phosphatase 1 (Ptpmt1, Q9D622); Glycerol-3-phosphate acyltransferase; Cardiolipin synthase

Genes in the diagram
Gpam, Crls1

Metabolites
Arachidonyl-CoA; CDP-DG(20:4(5Z,8Z,11Z,14Z)/18:0); Coenzyme A; Cytidine monophosphate; Cytidine triphosphate; Dihydroxyacetone phosphate; Glycerol 3-phosphate; Hydrogen Ion; LysoPA(20:4(5Z,8Z,11Z,14Z)/0:0); NAD; NADH; PA(20:4(5Z,8Z,11Z,14Z)/18:0); PG(16:0/16:0); PGP(20:4(5Z,8Z,11Z,14Z)/18:0); Phosphate; Pyrophosphate; Stearoyl-CoA; Water

References
PMID 3027100, PMID 3755721, PMID 3015943, PMID 1721057, PMID 16682971, PMID 16141072